Gut microbiome atlas model msp_0151: Reactions with no subsystem (part 1 of 3)
Organism: Butyricimonas synergistica 2 (metagenomic species pangenome msp_0151)
532 reactions.

- 2 Melitose <=> Sucrose + 1F-alpha-D-Galactosylraffinose in the cytosol. Raffinose:raffinose alpha-D-galactosyltransferase (EC 2.4.1.166), no gene assigned.
- NADH + H2O2 + H+ => 2 H2O + NAD in the cytosol. NADH:hydrogen-peroxide oxidoreductase (EC 1.11.1.1), no gene assigned.
- NADH + H+ + CoA-disulfide => NAD + 2 CoA in the cytosol. CoA:NAD+ oxidoreductase (EC 1.8.1.14), no gene assigned.
- Phosphate + PPi => H2O + Triphosphate in the cytosol. Triphosphate phosphohydrolase (EC 3.6.1.25, 3.6.1.1), no gene assigned.
- ADP + H+ + Triphosphate => ATP + PPi in the cytosol. ATP:polyphosphate phosphotransferase (EC 2.7.4.1), no gene assigned.
- AMP + H+ + Triphosphate <=> ADP + PPi in the cytosol. adenylate kinase (Inorganic triphosphate) (EC 2.7.4.3), no gene assigned.
- CoA + 2-Amino-acetoacetate => Acetyl-CoA + Glycine in the cytosol. Acetyl-CoA:glycine C-acetyltransferase (EC 2.3.1.29), no gene assigned.
- Acetyl-CoA + Maltose => CoA + Acetyl-maltose in the cytosol. Acetyl-CoA:maltose O-acetyltransferase (EC 2.3.1.79), no gene assigned.
- CoA + 2-Oxoglutarate + H+ + dTDP-4-acetamido-4,6-dideoxy-D-glucose <=> Acetyl-CoA + L-Glutamate + dTDP-4-oxo-6-deoxy-D-glucose in the cytosol. dTDP-4-acetamido-4,6-dideoxy-D-glucose:2-oxoglutarate (EC 2.6.1.33), no gene assigned.
- Acetyl-CoA + Chloramphenicol => CoA + Chloramphenicol 3-acetate in the cytosol. Acetyl-CoA:chloramphenicol O3-acetyltransferase (EC 2.3.1.28), no gene assigned.
- Acetate + Acyl-CoA <=> Acetyl-CoA + Alkanate in the cytosol. Acyl-CoA:acetate CoA-transferase (EC 2.8.3.8), no gene assigned.
- Acetyl-CoA + beta-D-Galactoside => CoA + 6-Acetyl-beta-D-galactoside in the cytosol. Acyl-CoA:beta-D-galactoside 6-acetyltransferase (EC 2.3.1.18), no gene assigned.
- Acetyl-CoA + D-Glucose => CoA + 6-Acetyl-D-glucose in the cytosol. D-glucose O-acetyltransferase (EC 2.3.1.79), no gene assigned.
- Acetyl-CoA + Hexanoate <=> Acetate + Hexanoyl-CoA in the cytosol. Acetyl-CoA:hexanoate-CoA transferase (EC 2.8.3.8), no gene assigned.
- Acetyl-CoA + Spermidine => CoA + H+ + N8-Acetylspermidine in the cytosol. Spermidine acetyltransferase (N8) (EC 2.3.1.57), no gene assigned.
- 2 Acetyl-CoA + Spermine => 2 CoA + 2 H+ + N1,N12-Diacetylspermine in the cytosol. Spermidine acetyltransferase (spermine) (EC 2.3.1.57), no gene assigned.
- H2O + 4-Coumaroyl-CoA <=> Acetyl-CoA + p-Hydroxybenzaldehyde in the cytosol. Enoyl-CoA hydratase/aldolase, no gene assigned.
- H2O + NAD + CoA + 4-Coumaroyl-CoA <=> NADH + Acetyl-CoA + H+ + 4-hydroxybenoyl-CoA in the cytosol. 4-hydroxybenzoyl-CoA formation, no gene assigned.
- 54.613 H2O + 59.98 ATP + 0.001787 NAD + 4.5e-05 NADH + 0.000335 NADPH + 0.000112 NADP + 0.000168 CoA + 0.01128 NH3 + 0.000223 FAD + 0.000223 Pyridoxal phosphate + 0.000223 S-Adenosyl-L-methionine + 0.000279 Acetyl-CoA + 0.2557 L-Glutamate + 0.000223 Heme + 0.003008 Mn2+ + 0.5953 Glycine + 0.003008 Zn2+ + 0.4991 L-Alanine + 0.2091 GTP + 0.3334 L-Lysine + 0.2342 L-Aspartate + 0.000223 GSH + 0.00376 Sulfate + 0.2874 L-Arginine + 0.1298 CTP + 0.2557 L-Glutamine + 0.2097 L-Serine + 0.000223 TPP + 0.003008 Cu2+ + 0.1493 L-Methionine + 0.1401 UTP + 0.004512 Ca2+ + 0.05523 L-Tryptophan + 0.18 L-Phenylalanine + 0.134 L-Tyrosine + 3.1e-05 Malonyl-CoA + 9.8e-05 Succinyl-CoA + 0.08899 L-Cysteine + 0.000223 Tetrahydrofolate + 0.004512 Cl- + 0.4378 L-Leucine + 0.02481 dATP + 0.03327 Putrescine + 0.0921 L-Histidine + 0.000223 5-10-Methylenetetrahydrofolate + 0.2148 L-Proline + 0.2342 L-Asparagine + 0.003008 Co2+ + 0.4119 L-Valine + 0.2465 L-Threonine + 0.000223 10-Formyltetrahydrofolate + 0.000223 Chorismate + 0.000223 Riboflavin + 0.02561 dGTP + 0.007519 Mg + 0.006744 Spermidine + 0.2823 L-Isoleucine + 0.000223 5-Methyltetrahydrofolate + 0.02561 dCTP + 0.02481 TTP + 0.000223 Siroheme + 5.5e-05 Bactoprenyl diphosphate + 0.006767 Fe2+ + 0.006767 fe3 + 0.001345 two linked disacharide tripeptide murein units (uncrosslinked, middle of chain) + 0.000605 two disacharide linked murein units, tripeptide crosslinked tetrapeptide (A2pm->D-ala) (middle of chain) + 0.005381 two linked disacharide tetrapeptide murein units (uncrosslinked, middle of chain) + 0.005448 two disacharide linked murein units, tetrapeptide corsslinked tetrapeptide (A2pm->D-ala) (middle of chain) + 0.000673 three disacharide linked murein units (tetrapeptide crosslinked tetrapeptide (A2pm->D-ala) & tetrapeptide corsslinked tetrapeptide (A2pm->D-ala)) (middle of chain) => 59.81 ADP + 58.8062 Phosphate + 0.7498 PPi + 59.81 H+ + Biomass in the cytosol. Biomass_Bacteria, no gene assigned.
- H2O + 4-hydroxybenoyl-CoA <=> CoA + H+ + 4-Hydroxybenzoate in the cytosol. 4-hydroxybenzoate formation, no gene assigned.
- NAD + 4-Hydroxy-benzylalcohol <=> NADH + H+ + p-Hydroxybenzaldehyde in the cytosol. 4-hydroxy-benzyl-alcohol dehydrogenase, no gene assigned.
- 2-Oxoglutarate + 4-Hydroxy-L-glutamate <=> L-Glutamate + 4-Hydroxy-2-oxoglutarate in the cytosol. 4-Hydroxy-L-glutamate:2-oxoglutarate aminotransferase (EC 2.6.1.23, 2.6.1.1), no gene assigned.
- dTDP-4-oxo-6-deoxy-D-glucose <=> dTDP-3-oxo-6-deoxy-D-glucose in the cytosol. rxn04286, no gene assigned.
- H2O + Glycodeoxycholate <=> Glycine + Deoxycholate in the cytosol. Glycodeoxycholate amidohydrolase (EC 3.5.1.24), no gene assigned.
- H2O + L-Prolinylglycine <=> Glycine + L-Proline in the cytosol. aminopeptidase (pro-gly) (EC 3.4.11.2), no gene assigned.
- Glycine + H+ + Lipoamide <=> CO2 + S-aminomethyldihydrolipoamide in the cytosol. glycine-cleavage complex (lipoamide), mitochondrial (EC 1.4.4.2), no gene assigned.
- Tetrahydrofolate + S-aminomethyldihydrolipoamide <=> NH3 + 5-10-Methylenetetrahydrofolate + Dihydrolipoamide in the cytosol. glycine-cleavage system (lipoamide) irreversible, mitochondrial (EC 2.1.2.10), no gene assigned.
- 5-10-Methylenetetrahydrofolate + FADH2 <=> FAD + 5-Methyltetrahydrofolate in the cytosol. 5-Methyltetrahyfrofolate:(acceptor) oxidoreductase (EC 1.5.1.20, 1.7.99.5), no gene assigned.
- 5-10-Methylenetetrahydrofolate + dUMP + FMNH2 <=> FMN + Tetrahydrofolate + dTMP in the cytosol. TMDSf (EC 2.1.1.45), no gene assigned.
- CoA + Pyruvate + FMN + H+ => CO2 + Acetyl-CoA + FMNH2 in the cytosol. PDH2 (EC 1.2.7.1), no gene assigned.
- NAD + Tetrahydrofolate => NADH + 3 H+ + Folate in the cytosol. 5,6,7,8-Tetrahydrofolate:NAD+ oxidoreductase (EC 1.5.1.3), no gene assigned.
- NADP + Tetrahydrofolate => NADPH + 3 H+ + Folate in the cytosol. 5,6,7,8-Tetrahydrofolate:NADP+ oxidoreductase (EC 1.5.1.3), no gene assigned.
- NAD + Dihydrolipoamide <=> NADH + H+ + Lipoamide in the cytosol. Dihydrolipoamide:NAD+ oxidoreductase (EC 1.8.1.4), no gene assigned.
- H2O + Taurodeoxycholate <=> Taurine + Deoxycholate in the cytosol. Taurodeoxycholate amidohydrolase (EC 3.5.1.24), no gene assigned.
- ATP + D-Fructose => ADP + D-fructose-6-phosphate in the cytosol. ATP:D-fructose 6-phosphotransferase (EC 2.7.1.1, 2.7.1.4), no gene assigned.
- PPi + D-fructose-6-phosphate => Phosphate + H+ + D-fructose-1,6-bisphosphate in the cytosol. Pyrophosphate:D-fructose-6-phosphate 1-phosphotransferase (EC 2.7.1.90), no gene assigned.
- CTP + D-fructose-6-phosphate => CDP + D-fructose-1,6-bisphosphate in the cytosol. CTP:D-fructose-6-phosphate 1-phosphotransferase (EC 2.7.1.11), no gene assigned.
- Phosphoenolpyruvate + CDP => Pyruvate + CTP in the cytosol. CTP:pyruvate O2-phosphotransferase (EC 2.7.1.40), no gene assigned.
- H2O + Cystathionine <=> NH3 + Pyruvate + Homocysteine in the cytosol. Cystathionine L-homocysteine-lyase (deaminating) (EC 4.4.1.8), no gene assigned.
- TPP + ALCTT <=> Pyruvate + 2-Hydroxyethyl-ThPP in the cytosol. 2-Acetolactate pyruvate-lyase (carboxylating) (EC 2.2.1.6), no gene assigned.
- CoA + Pyruvate + Oxidizedferredoxin => CO2 + Acetyl-CoA + H+ + Reducedferredoxin in the cytosol. rxn05938 (EC 1.2.7.1), no gene assigned.
- NADP + H+ + Reducedferredoxin <=> NADPH + Oxidizedferredoxin in the cytosol. Ferredoxin:NADP+ oxidoreductase (EC 1.18.1.2), no gene assigned.
- 2 Oxidizedferredoxin + H2 => 2 H+ + 2 Reducedferredoxin in the cytosol. Reduced ferredoxin:H+ oxidoreductase (EC 1.12.7.2), no gene assigned.
- CO2 + H+ + Succinyl-CoA + Reducedferredoxin <=> CoA + 2-Oxoglutarate + Oxidizedferredoxin in the cytosol. 2-oxoglutarate synthase (rev) (EC 1.2.7.3), no gene assigned.
- NADPH + CO2 + 2-Oxoglutarate => NADP + 2 H+ + Oxalosuccinate in the cytosol. Oxalosuccinate:NADP+ oxidoreductase (decarboxylating) (EC 1.1.1.42), no gene assigned.
- NADH + 2-Oxoglutarate + H+ => NAD + 2-Hydroxyglutarate in the cytosol. rxn11732 (EC 1.1.1.95), no gene assigned.
- CoA + 2-Oxobutyrate + Oxidizedferredoxin <=> CO2 + H+ + Propionyl-CoA + Reducedferredoxin in the cytosol. 2-oxobutanoate:ferredoxin 2-oxidoreductase (CoA-propionylating) (EC 1.2.7.1, 1.2.7.2), no gene assigned.
- CO2 + H+ + S-2-(Indol-3-yl)acetyl-CoA + Reducedferredoxin => CoA + Indolepyruvate + Oxidizedferredoxin in the cytosol. 3-(indol-3-yl)pyruvate:ferredoxin oxidoreductase (EC 1.2.7.8), no gene assigned.
- Pyruvate + H+ + Protein N-pros-phosphohistidine => Phosphoenolpyruvate + Protein histidine in the cytosol. Phosphoenolpyruvate:protein-L-histidine N-pros-phosphotransferase (EC 2.7.3.9), no gene assigned.
- UDP + Phosphoenolpyruvate => Pyruvate + UTP in the cytosol. UTP:pyruvate O2-phosphotransferase (EC 2.7.1.40), no gene assigned.
- H2O + Pyruvate + Glyceraldehyde3-phosphate => Phosphate + CO2 + 1-Deoxy-D-xylulose in the cytosol. Hypothetical enzyme, no gene assigned.
- L-Tyrosine + L-Cysteine + 1-Deoxy-D-xylulose => H2O + CO2 + NH3 + Pyruvate + 2 H+ + 4-Methyl-5--2-hydroxyethyl-thiazole + 4-Hydroxy-benzylalcohol in the cytosol. thiazole synthesis from xylulose, no gene assigned.
- Pyruvate + dCTP <=> Phosphoenolpyruvate + dCDP in the cytosol. rxn90004 (EC 2.7.1.40), no gene assigned.
- Phosphoenolpyruvate + IDP => Pyruvate + ITP in the cytosol. ITP:pyruvate O2-phosphotransferase (EC 2.7.1.40), no gene assigned.
- Pyruvate + TTP <=> Phosphoenolpyruvate + dTDP in the cytosol. rxn90005 (EC 2.7.1.40), no gene assigned.
- H2O + Phosphoenolpyruvate + N-Acyl-D-mannosamine 6-phosphate => Phosphate + H+ + N-Acylneuraminate 9-phosphate in the cytosol. N-Acylneuraminate 9-phosphate pyruvate-lyase (EC 2.5.1.57), no gene assigned.
- ITP + D-fructose-6-phosphate => IDP + D-fructose-1,6-bisphosphate in the cytosol. ITP:D-fructose-6-phosphate 1-phosphotransferase (EC 2.7.1.11), no gene assigned.
- AMP + ITP <=> ADP + IDP in the cytosol. adentylate kinase (ITP) (EC 2.7.4.3), no gene assigned.
- ITP + Sedoheptulose7-phosphate => IDP + Sedoheptulose 1,7-bisphosphate in the cytosol. ITP:Sedoheptulose 7-phosphate 1-phosphotransferase (EC 2.7.1.11), no gene assigned.
- UTP + D-fructose-6-phosphate => UDP + D-fructose-1,6-bisphosphate in the cytosol. UTP:D-fructose-6-phosphate 1-phosphotransferase (EC 2.7.1.11), no gene assigned.
- UTP + Sedoheptulose7-phosphate => UDP + Sedoheptulose 1,7-bisphosphate in the cytosol. UTP:Sedoheptulose 7-phosphate 1-phosphotransferase (EC 2.7.1.11), no gene assigned.
- UTP + N-Acetyl-D-glucosamine1-phosphate <=> PPi + UDP-N-acetyl-D-galactosamine in the cytosol. UDP-N-acetylglucosamine diphosphorylase (EC 2.7.7.23), no gene assigned.
- H2O + UDP-N-acetyl-D-galactosamine => UMP + N-Acetyl-D-galactosamine 1-phosphate in the cytosol. UDP-N-acetyl-D-galactosamine pyrophosphohydrolase (periplasm) (EC 3.6.1.45), no gene assigned.
- Undecaprenylphosphate + UDP-N-acetylmuramoyl-L-alanyl-D-glutamyl-L-lysyl-D-alanyl-D-alanine <=> UMP + N-acetylmuramoyl-L-alanyl-D-glutamyl-L-lysyl-D-alanyl-D-alanine-diphosphoundecaprenol in the cytosol. UDPMurAc(oyl-L-Ala-D-gamma-Glu-L-Lys-D-Ala-D-Ala):undecaprenyl- (EC 2.7.8.13), no gene assigned.
- UDP-N-acetylglucosamine + N-acetylmuramoyl-L-alanyl-D-glutamyl-L-lysyl-D-alanyl-D-alanine-diphosphoundecaprenol <=> UDP + Undecaprenyl-diphospho-N-acetylmuramoyl-(N-acetylglucosamine)-L-alanyl-D-glutamyl-L-lysyl-D-alanyl-D-alanine in the cytosol. UDP-N-acetylglucosamine-N-acetylmuramyl-(pentapeptide)pyrophosphoryl-undecaprenol N-acetylglucosamine transferase (EC 2.4.1.227), no gene assigned.
- ATP + NH3 + Undecaprenyl-diphospho-N-acetylmuramoyl-(N-acetylglucosamine)-L-alanyl-D-glutamyl-L-lysyl-D-alanyl-D-alanine => ADP + Phosphate + H+ + Undecaprenyl-diphospho-N-acetylmuramoyl-(N-acetylglucosamine)-L-alanyl-D-glutaminyl-L-lysyl-D-alanyl-D-alanine in the cytosol. Undecaprenyl-diphospho-N-acetylmuramoyl-(N-acetylglucosamine)- (EC 6.3.1.2), no gene assigned.
- H2O + N-Acetyl-D-galactosamine 1-phosphate => Phosphate + H+ + N-Acetyl-D-chondrosamine in the cytosol. N-acetyl-D-galactosamine 1-phosphatase (periplasm) (EC 3.1.3.10), no gene assigned.
- 2-Oxobutyrate + 2-Hydroxyethyl-ThPP => TPP + 2-Aceto-2-hydroxybutanoate in the cytosol. (S)-2-Aceto-2-hydroxybutanoate pyruvate-lyase (carboxylating) (EC 2.2.1.6), no gene assigned.
- TPP + D-Xylulose5-phosphate <=> Glyceraldehyde3-phosphate + 2-(1,2-Dihydroxyethyl)-TPP in the cytosol. D-xylulose-5-phosphate:thiamin diphosphate (EC 2.2.1.1, 2.2.1.3), no gene assigned.
- TPP + Sedoheptulose7-phosphate <=> ribose-5-phosphate + 2-(1,2-Dihydroxyethyl)-TPP in the cytosol. D-Sedoheptulose-7-phosphate:thiamin diphosphate (EC 2.2.1.1), no gene assigned.
- CTP + Sedoheptulose7-phosphate => CDP + Sedoheptulose 1,7-bisphosphate in the cytosol. CTP:Sedoheptulose 7-phosphate 1-phosphotransferase (EC 2.7.1.11), no gene assigned.
- CTP + N-Acylneuraminate => PPi + CMP-N-acylneuraminate in the cytosol. CTP:N-acylneuraminate cytidylyltransferase (EC 2.7.7.43), no gene assigned.
- CTP + 1,2-didodecanoyl-sn-glycerol 3-phosphate <=> PPi + CDP-1,2-didodecanoylglycerol in the cytosol. CDP-diacylglycerol synthetase (n-C12:0) (EC 2.7.7.41), no gene assigned.
- L-Serine + CDP-1,2-didodecanoylglycerol => CMP + H+ + phosphatidylserine didodecanoyl in the cytosol. Phosphatidylserine syntase (n-C12:0) (EC 2.7.8.8), no gene assigned.
- CTP + 1,2-ditetradecanoyl-sn-glycerol 3-phosphate <=> PPi + CDP-1,2-ditetradecanoylglycerol in the cytosol. CDP-diacylglycerol synthetase (n-C14:0) (EC 2.7.7.41), no gene assigned.
- L-Serine + CDP-1,2-ditetradecanoylglycerol => CMP + H+ + phosphatidylserine ditetradecanoyl in the cytosol. Phosphatidylserine syntase (n-C14:0) (EC 2.7.8.8), no gene assigned.
- CTP + 1,2-ditetradec-7-enoyl-sn-glycerol 3-phosphate <=> PPi + CDP-1,2-ditetradec-7-enoylglycerol in the cytosol. CDP-diacylglycerol synthetase (n-C14:1) (EC 2.7.7.41), no gene assigned.
- L-Serine + CDP-1,2-ditetradec-7-enoylglycerol => CMP + H+ + phosphatidylserine ditetradec-7-enoyl in the cytosol. Phosphatidylserine syntase (n-C14:1) (EC 2.7.8.8), no gene assigned.
- CTP + 1,2-dihexadecanoyl-sn-glycerol 3-phosphate <=> PPi + CDP-1,2-dihexadecanoylglycerol in the cytosol. CDP-diacylglycerol synthetase (n-C16:0) (EC 2.7.7.41), no gene assigned.
- L-Serine + CDP-1,2-dihexadecanoylglycerol => CMP + H+ + phosphatidylserine dihexadecanoyl in the cytosol. Phosphatidylserine syntase (n-C16:0) (EC 2.7.8.8), no gene assigned.
- CTP + 1,2-dihexadec-9-enoyl-sn-glycerol 3-phosphate <=> PPi + CDP-1,2-dihexadec-9-enoylglycerol in the cytosol. CDP-diacylglycerol synthetase (n-C16:1) (EC 2.7.7.41), no gene assigned.
- L-Serine + CDP-1,2-dihexadec-9-enoylglycerol => CMP + H+ + phosphatidylserine dihexadec-9-enoyl in the cytosol. Phosphatidylserine syntase (n-C16:1) (EC 2.7.8.8), no gene assigned.
- CTP + 1,2-dioctadecanoyl-sn-glycerol 3-phosphate <=> PPi + CDP-1,2-dioctadecanoylglycerol in the cytosol. CDP-diacylglycerol synthetase (n-C18:0) (EC 2.7.7.41), no gene assigned.
- L-Serine + CDP-1,2-dioctadecanoylglycerol => CMP + H+ + phosphatidylserine dioctadecanoyl in the cytosol. Phosphatidylserine syntase (n-C18:0) (EC 2.7.8.8), no gene assigned.
- CTP + 1,2-dioctadec-11-enoyl-sn-glycerol 3-phosphate <=> PPi + CDP-1,2-dioctadec-11-enoylglycerol in the cytosol. CDP-diacylglycerol synthetase (n-C18:1) (EC 2.7.7.41), no gene assigned.
- L-Serine + CDP-1,2-dioctadec-11-enoylglycerol => CMP + H+ + phosphatidylserine dioctadec-11-enoyl in the cytosol. Phosphatidylserine syntase (n-C18:1) (EC 2.7.8.8), no gene assigned.
- CTP + flavodoxin (reduced) <=> H2O + dCTP + flavodoxin (oxidized) in the cytosol. ribonucleoside-triphosphate reductase (CTP) (flavodoxin), no gene assigned.
- NADPH + H+ + flavodoxin (oxidized) <=> NADP + flavodoxin (reduced) in the cytosol. flavodoxin reductase (NADPH) (EC 1.18.1.2), no gene assigned.
- ATP + flavodoxin (reduced) <=> H2O + dATP + flavodoxin (oxidized) in the cytosol. ribonucleoside-triphosphate reductase (ATP) (flavodoxin), no gene assigned.
- H+ + dATP + 3-Phosphoglycerate <=> dADP + 1,3-Bisphospho-D-glycerate in the cytosol. rxn90003 (EC 2.7.2.3), no gene assigned.
- H+ + 3-Phosphoglycerate + dGTP <=> 1,3-Bisphospho-D-glycerate + dGDP in the cytosol. rxn90002 (EC 2.7.2.3), no gene assigned.
- CTP + L-Cysteine + 4-phosphopantothenate => Phosphate + H+ + CDP + (R)-4'-Phosphopantothenoyl-L-cysteine in the cytosol. phosphopantothenate-cysteine ligase (EC 6.3.2.5), no gene assigned.
- CTP + 1,2-diisoheptadecanoyl-sn-glycerol 3-phosphate <=> PPi + CDP-1,2-diisoheptadecanoylglycerol in the cytosol. isoheptadecanoyl-phosphatidate cytidylyltransferase (EC 2.7.7.41), no gene assigned.
- L-Serine + CDP-1,2-diisoheptadecanoylglycerol => CMP + H+ + Diisoheptadecanoylphosphatidylserine in the cytosol. isoheptadecanoyl-CDPdiacylglycerol-serine O-phosphatidyltransferase (EC 2.7.8.8), no gene assigned.
- CTP + 1,2-dianteisoheptadecanoyl-sn-glycerol 3-phosphate <=> PPi + CDP-1,2-dianteisoheptadecanoylglycerol in the cytosol. anteisoheptadecanoyl-phosphatidate cytidylyltransferase (EC 2.7.7.41), no gene assigned.
- L-Serine + CDP-1,2-dianteisoheptadecanoylglycerol => CMP + H+ + Dianteisoheptadecanoylphosphatidylserine in the cytosol. anteisoheptadecanoyl-CDPdiacylglycerol-serine O-phosphatidyltransferase (EC 2.7.8.8), no gene assigned.
- CTP + 1,2-diisotetradecanoyl-sn-glycerol 3-phosphate <=> PPi + CDP-1,2-diisotetradecanoylglycerol in the cytosol. isotetradecanoyl-phosphatidate cytidylyltransferase (EC 2.7.7.41), no gene assigned.
- L-Serine + CDP-1,2-diisotetradecanoylglycerol => CMP + H+ + Diisotetradecanoylphosphatidylserine in the cytosol. isotetradecanoyl-CDPdiacylglycerol-serine O-phosphatidyltransferase (EC 2.7.8.8), no gene assigned.
- CTP + 1,2-diisopentadecanoyl-sn-glycerol 3-phosphate <=> PPi + CDP-1,2-diisopentadecanoylglycerol in the cytosol. isopentadecanoyl-phosphatidate cytidylyltransferase (EC 2.7.7.41), no gene assigned.
- L-Serine + CDP-1,2-diisopentadecanoylglycerol => CMP + H+ + Diisopentadecanoylphosphatidylserine in the cytosol. isopentadecanoyl-CDPdiacylglycerol-serine O-phosphatidyltransferase (EC 2.7.8.8), no gene assigned.
- CTP + 1,2-dianteisopentadecanoyl-sn-glycerol 3-phosphate <=> PPi + CDP-1,2-dianteisopentadecanoylglycerol in the cytosol. anteisopentadecanoyl-phosphatidate cytidylyltransferase (EC 2.7.7.41), no gene assigned.
- L-Serine + CDP-1,2-dianteisopentadecanoylglycerol => CMP + H+ + Dianteisopentadecanoylphosphatidylserine in the cytosol. anteisopentadecanoyl-CDPdiacylglycerol-serine O-phosphatidyltransferase (EC 2.7.8.8), no gene assigned.
- CTP + 1,2-diisohexadecanoyl-sn-glycerol 3-phosphate <=> PPi + CDP-1,2-diisohexadecanoylglycerol in the cytosol. isohexadecanoyl-phosphatidate cytidylyltransferase (EC 2.7.7.41), no gene assigned.
- L-Serine + CDP-1,2-diisohexadecanoylglycerol => CMP + H+ + Diisohexadecanoylphosphatidylserine in the cytosol. isohexadecanoyl-CDPdiacylglycerol-serine O-phosphatidyltransferase (EC 2.7.8.8), no gene assigned.
- D-glucose-6-phosphate <=> D-fructose-6-phosphate in the cytosol. D-Glucose-6-phosphate ketol-isomerase (EC 5.3.1.9), no gene assigned.
- D-mannose-6-phosphate <=> D-fructose-6-phosphate in the cytosol. D-Mannose-6-phosphate ketol-isomerase (EC 5.3.1.8), no gene assigned.
- H2O + D-Glucosamine1-phosphate <=> NH3 + D-fructose-6-phosphate in the cytosol. Glucosamine-6-phosphate deaminase, no gene assigned.
- NADP + trans-1,2-Dihydrobenzene-1,2-diol => NADPH + H+ + Catechol in the cytosol. trans-1,2-dihydrobenzene-1,2-diol:NADP+ oxidoreductase (EC 1.3.1.20), no gene assigned.
- H2O + Glycerophosphodiester => Alcohol + Glycerol-3-phosphate in the cytosol. Glycerophosphodiester glycerophosphohydrolase (EC 3.1.4.46), no gene assigned.
- H2O + Alcohol + R-S-S-R => 2 RSH + ROOH in the cytosol. thiol-containing-reductant:hydroperoxide oxidoreductase (EC 1.11.1.15), no gene assigned.
- 2 RSH + ROOH <=> H2O + ROH + R-S-S-R in the cytosol. thiol-containing-reductant:hydroperoxide oxidoreductase (EC 1.11.1.15), no gene assigned.
- Glycerol-3-phosphate + 0.1 Palmitoyl-CoA + 0.03 strcoa + 0.03 Myristoyl-CoA + 0.07 fa11coa + 0.17 fa12coa + 0.01 fa1coa + 0.2 fa3coa + 0.34 fa4coa + 0.05 fa6coa <=> CoA + 0.01 1ag3p_BS in the cytosol. G3POA_BS (EC 2.3.1.15), no gene assigned.
- Glycerol-3-phosphate + 0.1 Palmitoyl-CoA + 0.03 strcoa + 0.03 Myristoyl-CoA + 0.07 Iso-C17:0 CoA + 0.17 Anteiso-C17:0 CoA + 0.01 Iso-C14:0 CoA + 0.2 Iso-C15:0 CoA + 0.34 Anteiso-C15:0 CoA + 0.05 Iso-C16:0 CoA <=> CoA + 0.01 1ag3p_BS in the cytosol. glycerol-3-phosphate O-acyltransferase (EC 2.3.1.15), no gene assigned.
- Glycerol-3-phosphate + Dodecanoyl-ACP => ACP + 1-dodecanoyl-sn-glycerol 3-phosphate in the cytosol. glycerol-3-phosphate acyltransferase (C12:0) (EC 2.3.1.15), no gene assigned.
- ATP + H+ + Myristic acid + ACP <=> PPi + AMP + Myristoyl-ACP in the cytosol. acyl-[acyl-carrier-protein] synthetase (n-C14:0) (EC 6.2.1.20), no gene assigned.
- Myristoyl-ACP + 1-tetradecanoyl-sn-glycerol 3-phosphate => ACP + 1,2-ditetradecanoyl-sn-glycerol 3-phosphate in the cytosol. 1-tetradecanoyl-sn-glycerol 3-phosphate O-acyltransferase (n-C14:0) (EC 2.3.1.51), no gene assigned.
- ATP + H+ + ACP + tetradecenoate <=> PPi + AMP + Tetradecenoyl-ACP in the cytosol. acyl-[acyl-carrier-protein] synthetase  (n-C14:1) (EC 6.2.1.20), no gene assigned.
- Tetradecenoyl-ACP + 1-tetradec-7-enoyl-sn-glycerol 3-phosphate <=> ACP + 1,2-ditetradec-7-enoyl-sn-glycerol 3-phosphate in the cytosol. 1-tetradec-7-enoyl-sn-glycerol 3-phosphate O-acyltransferase (n-C14:1) (EC 2.3.1.51), no gene assigned.
- ATP + H+ + Palmitate + ACP <=> PPi + AMP + Palmitoyl-ACP in the cytosol. acyl-[acyl-carrier-protein] synthetase  (n-C16:0) (EC 6.2.1.20), no gene assigned.
- Palmitoyl-ACP + 1-hexadecanoyl-sn-glycerol 3-phosphate => ACP + 1,2-dihexadecanoyl-sn-glycerol 3-phosphate in the cytosol. 1-hexadecanoyl-sn-glycerol 3-phosphate O-acyltransferase (n-C16:0) (EC 2.3.1.51), no gene assigned.
- ATP + H+ + ACP + hexadecenoate <=> PPi + AMP + Hexadecenoyl-ACP in the cytosol. acyl-[acyl-carrier-protein] synthetase  (n-C16:1) (EC 6.2.1.20), no gene assigned.
- Hexadecenoyl-ACP + 1-hexadec-9-enoyl-sn-glycerol 3-phosphate => ACP + 1,2-dihexadec-9-enoyl-sn-glycerol 3-phosphate in the cytosol. 1-hexadec-7-enoyl-sn-glycerol 3-phosphate O-acyltransferase (n-C16:1) (EC 2.3.1.51), no gene assigned.
- ATP + H+ + ACP + octadecenoate => PPi + AMP + Octadecenoyl-ACP in the cytosol. acyl-[acyl-carrier-protein] synthetase  (n-C18:1) (EC 6.2.1.20), no gene assigned.
- Octadecenoyl-ACP + 1-octadec-11-enoyl-sn-glycerol 3-phosphate <=> ACP + 1,2-dioctadec-11-enoyl-sn-glycerol 3-phosphate in the cytosol. 1-octadec-7-enoyl-sn-glycerol 3-phosphate O-acyltransferase (n-C18:1) (EC 2.3.1.51), no gene assigned.
- ATP + H+ + ddca + ACP <=> PPi + AMP + Dodecanoyl-ACP in the cytosol. acyl-[acyl-carrier-protein] synthetase  (n-C12:0) (EC 6.2.1.20), no gene assigned.
- Dodecanoyl-ACP + 1-dodecanoyl-sn-glycerol 3-phosphate => ACP + 1,2-didodecanoyl-sn-glycerol 3-phosphate in the cytosol. 1-tetradecanoyl-sn-glycerol 3-phosphate O-acyltransferase (n-C12:0) (EC 2.3.1.51), no gene assigned.
- ATP + H+ + octanoate + ACP <=> PPi + AMP + Octanoyl-ACP in the cytosol. acyl-[acyl-carrier-protein] synthetase  (n-C8:0) (EC 6.2.1.20), no gene assigned.
- Glycerol-3-phosphate + Tetradecenoyl-ACP <=> ACP + 1-tetradec-7-enoyl-sn-glycerol 3-phosphate in the cytosol. glycerol-3-phosphate acyltransferase (C14:1) (EC 2.3.1.15), no gene assigned.
- Glycerol-3-phosphate + Octadecenoyl-ACP <=> ACP + 1-octadec-11-enoyl-sn-glycerol 3-phosphate in the cytosol. glycerol-3-phosphate acyltransferase (C18:1) (EC 2.3.1.15), no gene assigned.
- H2O + 1-octadec-11-enoyl-sn-glycerol 3-phosphate => H+ + Glycerol-3-phosphate + octadecenoate in the cytosol. Lysophospholipase L1 (2-acylglycerophosphotidate, n-C18:1) (periplasm) (EC 3.1.1.5), no gene assigned.
- Glycerol-3-phosphate + Myristoyl-ACP => ACP + 1-tetradecanoyl-sn-glycerol 3-phosphate in the cytosol. glycerol-3-phosphate acyltransferase (C14:0) (EC 2.3.1.15), no gene assigned.
- H2O + 1-tetradecanoyl-sn-glycerol 3-phosphate => H+ + Glycerol-3-phosphate + Myristic acid in the cytosol. Lysophospholipase L1 (2-acylglycerophosphotidate, n-C14:0) (periplasm) (EC 3.1.1.5), no gene assigned.
- Glycerol-3-phosphate + Palmitoyl-ACP => ACP + 1-hexadecanoyl-sn-glycerol 3-phosphate in the cytosol. glycerol-3-phosphate acyltransferase (C16:0) (EC 2.3.1.15), no gene assigned.
- H2O + 1-hexadecanoyl-sn-glycerol 3-phosphate => H+ + Glycerol-3-phosphate + Palmitate in the cytosol. Lysophospholipase L1 (2-acylglycerophosphotidate, n-C16:0) (periplasm) (EC 3.1.1.5), no gene assigned.
- Glycerol-3-phosphate + Hexadecenoyl-ACP => ACP + 1-hexadec-9-enoyl-sn-glycerol 3-phosphate in the cytosol. glycerol-3-phosphate acyltransferase (C16:1) (EC 2.3.1.15), no gene assigned.
- H2O + 1-hexadec-9-enoyl-sn-glycerol 3-phosphate => H+ + Glycerol-3-phosphate + hexadecenoate in the cytosol. Lysophospholipase L1 (2-acylglycerophosphotidate, n-C16:1) (periplasm) (EC 3.1.1.5), no gene assigned.
- Glycerol-3-phosphate + Octadecanoyl-ACP => ACP + 1-octadecanoyl-sn-glycerol 3-phosphate in the cytosol. glycerol-3-phosphate acyltransferase (C18:0) (EC 2.3.1.15), no gene assigned.
- Octadecanoyl-ACP + 1-octadecanoyl-sn-glycerol 3-phosphate => ACP + 1,2-dioctadecanoyl-sn-glycerol 3-phosphate in the cytosol. 1-octadecanoyl-sn-glycerol 3-phosphate O-acyltransferase (n-C18:0) (EC 2.3.1.51), no gene assigned.
- H2O + 1,2-dioctadecanoyl-sn-glycerol 3-phosphate => H+ + ocdca + 2-octadecanoyl-sn-glycerol 3-phosphate in the cytosol. Phospholipase A1 (phosphatidate, n-C18:0) (periplasm) (EC 3.1.1.32), no gene assigned.
- ATP + H+ + ocdca + 2-Acyl-sn-glycero-3-phosphoethanolamine (n-C18:0) => PPi + AMP + phosphatidylethanolamine dioctadecanoyl in the cytosol. 2-acyl-glycerophospho-ethanolamine acyltransferase (n-C18:0) (EC 2.3.1.40), no gene assigned.
- H2O + phosphatidylethanolamine dioctadecanoyl => H+ + ocdca + 2-Acyl-sn-glycero-3-phosphoethanolamine (n-C18:0) in the cytosol. Phospholipase A1 (phosphatidylethanolamine, n-C18:0) (periplasm) (EC 3.1.1.32), no gene assigned.
- ATP + H+ + ocdca + 2-Acyl-sn-glycero-3-phosphoglycerol octadecanoyl => PPi + AMP + Phosphatidylglycerol dioctadecanoyl in the cytosol. 2-acyl-glycerophospho-glycerol acyltransferase (n-C18:0) (EC 2.3.1.40), no gene assigned.
- H2O + Phosphatidylglycerol dioctadecanoyl => H+ + ocdca + 2-Acyl-sn-glycero-3-phosphoglycerol octadecanoyl in the cytosol. Phospholipase A1 (phosphatidylglycerol, n-C18:0) (periplasm) (EC 3.1.1.32), no gene assigned.
- ATP + CoA + H+ + ocdca => PPi + AMP + strcoa in the cytosol. fatty-acid-CoA ligase (octadecanoate transport via vectoral Co-A coupling) (EC 6.2.1.3), no gene assigned.
- strcoa + 1-octadecanoyl-sn-glycerol 3-phosphate => CoA + 1,2-dioctadecanoyl-sn-glycerol 3-phosphate in the cytosol. stearoyl-1-acylglycerol-3-phosphate O-acyltransferase (EC 2.3.1.51), no gene assigned.
- H2O + 1,2-dioctadecanoyl-sn-glycerol 3-phosphate => H+ + ocdca + 1-octadecanoyl-sn-glycerol 3-phosphate in the cytosol. Phospholipase A2 (phosphatidate, n-C18:0) (periplasm) (EC 3.1.1.4), no gene assigned.
- H2O + phosphatidylethanolamine dioctadecanoyl <=> 3 H+ + ocdca + L-2-Lysophosphatidylethanolamine in the cytosol. Phospholipase A2 (phosphatidylethanolamine, n-C18:0) (periplasm) (EC 3.1.1.4), no gene assigned.
- H2O + H+ + L-2-Lysophosphatidylethanolamine => Glycerophosphoethanolamine + ocdca in the cytosol. Lysophospholipase L1 (2-acylglycerophosphoethanolamine, n-C18:0) (periplasm) (EC 3.1.1.5), no gene assigned.
- H2O + L-2-Lysophosphatidylethanolamine => H+ + Glycerophosphoethanolamine + octadecenoate in the cytosol. Lysophospholipase L1 (2-acylglycerophosphoethanolamine, n-C18:1) (periplasm) (EC 3.1.1.5), no gene assigned.
- ATP + H+ + octadecenoate + 2-Acyl-sn-glycero-3-phosphoethanolamine octadec-11-enoyl => PPi + AMP + phosphatidylethanolamine dioctadec-11-enoyl in the cytosol. 2-acyl-glycerophospho-ethanolamine acyltransferase (n-C18:1) (EC 2.3.1.40), no gene assigned.
- 2 S-Adenosyl-L-methionine + phosphatidylethanolamine dioctadec-11-enoyl => 2 S-Adenosyl-homocysteine + 3 H+ + cyclopropane phosphatidylethanolamine dioctadec-11,12-cyclo-anoyl in the cytosol. cyclopropane fatty acid synthase (Phosphatidylethanolamine, n-C18:0) (EC 2.1.1.79), no gene assigned.
- S-Adenosyl-L-methionine + Cobalt-precorrin 2 <=> S-Adenosyl-homocysteine + H+ + Cobalt-precorrin 3 in the cytosol. S-adenosyl-L-methionine:cobalt-factor-II C20-methyltransferase (EC 2.1.1.151), no gene assigned.
- 2 S-Adenosyl-L-methionine + UroporphyrinogenIII <=> 2 S-Adenosyl-homocysteine + 4 H+ + Sirohydrochlorin in the cytosol. uroporphyrinogen methyltransferase (EC 2.1.1.107), no gene assigned.
- Fe2+ + Sirohydrochlorin <=> 2 H+ + Siroheme in the cytosol. sirohydrochlorin ferrochelatase, no gene assigned.
- H2O + phosphatidylethanolamine dioctadec-11-enoyl => H+ + octadecenoate + 2-Acyl-sn-glycero-3-phosphoethanolamine octadec-11-enoyl in the cytosol. Phospholipase A1 (phosphatidylethanolamine, n-C18:1) (periplasm) (EC 3.1.1.32), no gene assigned.
- ATP + H+ + octadecenoate + 2-Acyl-sn-glycero-3-phosphoglycerol octadec-11-enoyl => PPi + AMP + Phosphatidylglycerol dioctadec-11-enoyl in the cytosol. 2-acyl-glycerophospho-glycerol acyltransferase (n-C18:1) (EC 2.3.1.40), no gene assigned.
- 2 S-Adenosyl-L-methionine + Phosphatidylglycerol dioctadec-11-enoyl => 2 S-Adenosyl-homocysteine + 2 H+ + cyclopropane phosphatidylglycerol dioctadec-11,12-cyclo-anoyl in the cytosol. cyclopropane fatty acid synthase (Phosphatidylglycerol, n-C18:0) (EC 2.1.1.79), no gene assigned.
- H2O + Phosphatidylglycerol dioctadec-11-enoyl => H+ + octadecenoate + 2-Acyl-sn-glycero-3-phosphoglycerol octadec-11-enoyl in the cytosol. Phospholipase A1 (phosphatidylglycerol, n-C18:1) (periplasm) (EC 3.1.1.32), no gene assigned.
- ATP + CoA + H+ + octadecenoate => PPi + AMP + Octadecenoyl-CoA in the cytosol. fatty-acid-CoA ligase (octadecenoate transport via vectoral Co-A coupling) (EC 6.2.1.3), no gene assigned.
- H2O + 2-Acyl-sn-glycero-3-phosphoglycerol octadec-11-enoyl => H+ + Glycerophosphoglycerol + octadecenoate in the cytosol. Lysophospholipase L2 (2-acylglycerophosphoglycerol, n-C18:1) (EC 3.1.1.5), no gene assigned.
- H2O + Glycerophosphoglycerol => Glycerol-3-phosphate + Glycerol in the cytosol. Glycerophosphodiester phosphodiesterase (Glycerophosphoglycerol) (EC 3.1.4.46), no gene assigned.
- Glycerol-3-phosphate + Palmitoyl-CoA => CoA + 1-hexadecanoyl-sn-glycerol 3-phosphate in the cytosol. palmitoyl-glycerol-3-phosphate O-acyltransferase (EC 2.3.1.15), no gene assigned.
- Palmitoyl-CoA + 1-hexadecanoyl-sn-glycerol 3-phosphate => CoA + 1,2-dihexadecanoyl-sn-glycerol 3-phosphate in the cytosol. palmitoyl-1-acylglycerol-3-phosphate O-acyltransferase (EC 2.3.1.51), no gene assigned.
- H2O + 1,2-dihexadecanoyl-sn-glycerol 3-phosphate => H+ + Palmitate + 2-hexadecanoyl-sn-glycerol 3-phosphate in the cytosol. Phospholipase A1 (phosphatidate, n-C16:0) (periplasm) (EC 3.1.1.32), no gene assigned.
- ATP + H+ + Palmitate + 2-Acyl-sn-glycero-3-phosphoethanolamine (n-C16:0) => PPi + AMP + phosphatidylethanolamine dihexadecanoyl in the cytosol. 2-acyl-glycerophospho-ethanolamine acyltransferase (n-C16:0) (EC 2.3.1.40), no gene assigned.
- H2O + phosphatidylethanolamine dihexadecanoyl => H+ + Palmitate + 2-Acyl-sn-glycero-3-phosphoethanolamine (n-C16:0) in the cytosol. Phospholipase A1 (phosphatidylethanolamine, n-C16:0) (periplasm) (EC 3.1.1.32), no gene assigned.
- ATP + H+ + Palmitate + 2-Acyl-sn-glycero-3-phosphoglycerol hexadecanoyl => PPi + AMP + Phosphatidylglycerol dihexadecanoyl in the cytosol. 2-acyl-glycerophospho-glycerol acyltransferase (n-C16:0) (EC 2.3.1.40), no gene assigned.
- H2O + Phosphatidylglycerol dihexadecanoyl => H+ + Palmitate + 2-Acyl-sn-glycero-3-phosphoglycerol hexadecanoyl in the cytosol. Phospholipase A1 (phosphatidylglycerol, n-C16:0) (periplasm) (EC 3.1.1.32), no gene assigned.
- H2O + 2-Acyl-sn-glycero-3-phosphoglycerol hexadecanoyl => H+ + Palmitate + Glycerophosphoglycerol in the cytosol. Lysophospholipase L2 (2-acylglycerophosphoglycerol, n-C16:0) (EC 3.1.1.5), no gene assigned.
- H2O + Phosphatidylglycerol dihexadecanoyl => H+ + Palmitate + 1-Acyl-sn-glycero-3-phosphoglycerol hexadecanoyl in the cytosol. Phospholipase A2 (phosphatidylglycerol, n-C16:0) (periplasm) (EC 3.1.1.4), no gene assigned.
- H2O + 1-Acyl-sn-glycero-3-phosphoglycerol hexadecanoyl => H+ + Palmitate + Glycerophosphoglycerol in the cytosol. Lysophospholipase L1 (2-acylglycerophosphoglycerol, n-C16:0) (periplasm) (EC 3.1.1.5), no gene assigned.
- H2O + 2-Acyl-sn-glycero-3-phosphoethanolamine (n-C16:0) => H+ + Palmitate + Glycerophosphoethanolamine in the cytosol. Lysophospholipase L2 (2-acylglycerophosphoethanolamine, n-C16:0) (EC 3.1.1.5), no gene assigned.
- H2O + phosphatidylethanolamine dihexadecanoyl => H+ + Palmitate + 1-Acyl-sn-glycero-3-phosphoethanolamine hexadecanoyl in the cytosol. Phospholipase A2 (phosphatidylethanolamine, n-C16:0) (periplasm) (EC 3.1.1.4), no gene assigned.
- H2O + 1-Acyl-sn-glycero-3-phosphoethanolamine hexadecanoyl => H+ + Palmitate + Glycerophosphoethanolamine in the cytosol. Lysophospholipase L1 (2-acylglycerophosphoethanolamine, n-C16:0) (periplasm) (EC 3.1.1.5), no gene assigned.